filtered-Reactions.tbl (DriesClose/Validation-PaRMMoSaHN), a genome-scale metabolic model of an organism or community that the file does not name: subsystems with one or two reactions (part 3 of 4)

backdoor pathway of androgen biosynthesis
- NADP + Testosterone <-> H+ + NADPH + Androstenedione in the cytosol. Testosterone:NADP+ 17-oxidoreductase (EC 1.1.1.64), encoded by EGBHEG_13255.

11-oxyandrogens biosynthesis
- NADP + Testosterone <-> H+ + NADPH + Androstenedione in the cytosol. Testosterone:NADP+ 17-oxidoreductase (EC 1.1.1.64), encoded by EGBHEG_13255.

choline biosynthesis III
- CTP + Phosphocholine <-> PPi + CDPcholine in the cytosol. CTP:choline-phosphate cytidylyltransferase (EC 2.7.7.15), encoded by EGBHEG_07590.
- CTP + 2-Trimethylaminoethylphosphonate <-> PPi + CMP-2-trimethylaminoethylphosphonate in the cytosol. CTP:choline-phosphate cytidylyltransferase (EC 2.7.7.15), encoded by EGBHEG_07590.

phosphatidylcholine biosynthesis II
- CTP + Phosphocholine <-> PPi + CDPcholine in the cytosol. CTP:choline-phosphate cytidylyltransferase (EC 2.7.7.15), encoded by EGBHEG_07590.
- CTP + 2-Trimethylaminoethylphosphonate <-> PPi + CMP-2-trimethylaminoethylphosphonate in the cytosol. CTP:choline-phosphate cytidylyltransferase (EC 2.7.7.15), encoded by EGBHEG_07590.

methyl phomopsenoate biosynthesis
- Isopentenyldiphosphate + Geranyldiphosphate -> PPi + H+ + Farnesyldiphosphate in the cytosol. Geranyl-diphosphate:isopentenyl-diphosphate geranyltrans-transferase (EC 2.5.1.10), encoded by EGBHEG_22065.
- Isopentenyldiphosphate + Farnesyldiphosphate -> PPi + H+ + Geranylgeranyl diphosphate in the cytosol. trans,trans-Farnesyl-diphosphate:isopentenyl-diphosphate farnesyltranstransferase (EC 2.5.1.29), encoded by EGBHEG_22065.

pentose phosphate pathway (oxidative branch) I
- H2O + 6-phospho-D-glucono-1-5-lactone -> H+ + 6-Phospho-D-gluconate in the cytosol. 6-Phospho-D-glucono-1,5-lactone lactonohydrolase (EC 3.1.1.31), encoded by EGBHEG_20085.

Entner-Doudoroff shunt
- 6-Phospho-D-gluconate -> H2O + 2-Keto-3-deoxy-6-phosphogluconate in the cytosol. 6-Phospho-D-gluconate hydro-lyase(2-dehydro-3-deoxy-6-phospho-D-gluconate-forming) (EC 4.2.1.12), encoded by EGBHEG_10775 or EGBHEG_10935 or EGBHEG_21435.
- 6-Phospho-D-gluconate -> H2O + 2-Dehydro-3-deoxy-D-galactonate 6-phosphate in the cytosol. 6-Phospho-D-gluconate hydro-lyase(2-dehydro-3-deoxy-6-phospho-D-gluconate-forming) (EC 4.2.1.12), encoded by EGBHEG_10775 or EGBHEG_10935 or EGBHEG_21435.

geranylgeranyl diphosphate biosynthesis
- Isopentenyldiphosphate + Farnesyldiphosphate -> PPi + H+ + Geranylgeranyl diphosphate in the cytosol. trans,trans-Farnesyl-diphosphate:isopentenyl-diphosphate farnesyltranstransferase (EC 2.5.1.29), encoded by EGBHEG_22065.

fusicoccin A biosynthesis
- Isopentenyldiphosphate + Farnesyldiphosphate -> PPi + H+ + Geranylgeranyl diphosphate in the cytosol. trans,trans-Farnesyl-diphosphate:isopentenyl-diphosphate farnesyltranstransferase (EC 2.5.1.29), encoded by EGBHEG_22065.

plaunotol biosynthesis
- Isopentenyldiphosphate + Farnesyldiphosphate -> PPi + H+ + Geranylgeranyl diphosphate in the cytosol. trans,trans-Farnesyl-diphosphate:isopentenyl-diphosphate farnesyltranstransferase (EC 2.5.1.29), encoded by EGBHEG_22065.

paspaline biosynthesis
- Isopentenyldiphosphate + Farnesyldiphosphate -> PPi + H+ + Geranylgeranyl diphosphate in the cytosol. trans,trans-Farnesyl-diphosphate:isopentenyl-diphosphate farnesyltranstransferase (EC 2.5.1.29), encoded by EGBHEG_22065.

brassicicene C biosynthesis
- Isopentenyldiphosphate + Farnesyldiphosphate -> PPi + H+ + Geranylgeranyl diphosphate in the cytosol. trans,trans-Farnesyl-diphosphate:isopentenyl-diphosphate farnesyltranstransferase (EC 2.5.1.29), encoded by EGBHEG_22065.

ophiobolin F biosynthesis
- Isopentenyldiphosphate + Farnesyldiphosphate -> PPi + H+ + Geranylgeranyl diphosphate in the cytosol. trans,trans-Farnesyl-diphosphate:isopentenyl-diphosphate farnesyltranstransferase (EC 2.5.1.29), encoded by EGBHEG_22065.

fructose degradation
- ATP + D-fructose-1-phosphate -> H+ + ADP + D-fructose-1,6-bisphosphate in the cytosol. ATP:D-fructose-1-phosphate 6-phosphotransferase (EC 2.7.1.56), encoded by EGBHEG_00460.
- ATP + D-Tagatose 6-phosphate -> H+ + ADP + D-Tagatose 1,6-biphosphate in the cytosol. ATP:D-tagatose-6-phosphate 1-phosphotransferase (EC 2.7.1.11), encoded by EGBHEG_00460 or EGBHEG_06845 or EGBHEG_18480.

rosmarinic acid biosynthesis II
- 2-Oxoglutarate + L-Dopa <-> L-Glutamate + 3-(3,4-Dihydroxyphenyl)pyruvate in the cytosol. 3,4-Dihydroxy-L-phenylalanine:2-oxoglutarate aminotransferase (EC 2.6.1.49), encoded by EGBHEG_04120 or EGBHEG_26430 or EGBHEG_26450.

(S)-reticuline biosynthesis II
- 2-Oxoglutarate + L-Dopa <-> L-Glutamate + 3-(3,4-Dihydroxyphenyl)pyruvate in the cytosol. 3,4-Dihydroxy-L-phenylalanine:2-oxoglutarate aminotransferase (EC 2.6.1.49), encoded by EGBHEG_04120 or EGBHEG_26430 or EGBHEG_26450.

ferrichrome A biosynthesis
- HMG-CoA <-> H2O + 3-Methylglutaconyl-CoA in the cytosol. (S)-3-Hydroxy-3-methylglutaryl-CoA hydro-lyase (trans-3-methylglutaconyl-CoA-forming) (EC 4.2.1.18), encoded by EGBHEG_23555.

pyrimidine deoxyribonucleosides salvage
- 5-10-Methylenetetrahydrofolate + dUMP -> Dihydrofolate + dTMP in the cytosol. 5,10-Methylenetetrahydrofolate:dUMP C-methyltransferase (EC 2.1.1.45), encoded by EGBHEG_06010.
- 5-10-Methylenetetrahydrofolate + dUMP + FMNH2 <-> H+ + FMN + Tetrahydrofolate + dTMP in the cytosol. TMDSf (EC 2.1.1.45), encoded by EGBHEG_06010.

retinoate biosynthesis I
- H2O + NAD + Retinal <-> 2 H+ + NADH + Tretin M in the cytosol. retinal:NAD+ oxidoreductase (EC 1.2.1.36), encoded by EGBHEG_04120 or EGBHEG_26430 or EGBHEG_26450.
- H2O + NAD + 9-cis-Retinal <-> 2 H+ + NADH + 9-cis-Retinoic acid in the cytosol. retinal:NAD+ oxidoreductase (EC 1.2.1.36), encoded by EGBHEG_04120 or EGBHEG_26430 or EGBHEG_26450.

suberin monomers biosynthesis
- ATP + CoA + Ferulate -> PPi + H+ + AMP + Feruloyl-CoA in the cytosol. Ferulate:CoA ligase (AMP-forming) (EC 6.2.1.34), encoded by EGBHEG_01720.

ferulate degradation
- ATP + CoA + Ferulate -> PPi + H+ + AMP + Feruloyl-CoA in the cytosol. Ferulate:CoA ligase (AMP-forming) (EC 6.2.1.34), encoded by EGBHEG_01720.

L-lysine degradation III
- 2-Oxoglutarate + 5-Aminopentanoate <-> L-Glutamate + 5-Oxopentanoate in the cytosol. 5-Aminopentanoate:2-oxoglutarate aminotransferase (EC 2.6.1.48), encoded by EGBHEG_09505.
- H2O + NAD + 5-Oxopentanoate <-> 2 H+ + NADH + Glutarate in the cytosol. glutarate-semialdehyde:NAD+ oxidoreductase (EC 1.2.1.20), encoded by EGBHEG_04120 or EGBHEG_26430 or EGBHEG_26450.

L-lysine degradation IV
- 2-Oxoglutarate + 5-Aminopentanoate <-> L-Glutamate + 5-Oxopentanoate in the cytosol. 5-Aminopentanoate:2-oxoglutarate aminotransferase (EC 2.6.1.48), encoded by EGBHEG_09505.
- H2O + NAD + 5-Oxopentanoate <-> 2 H+ + NADH + Glutarate in the cytosol. glutarate-semialdehyde:NAD+ oxidoreductase (EC 1.2.1.20), encoded by EGBHEG_04120 or EGBHEG_26430 or EGBHEG_26450.

dipicolinate biosynthesis
- Phosphate + NADP + L-Aspartate4-semialdehyde <-> H+ + NADPH + 4-Phospho-L-aspartate in the cytosol. L-Aspartate-4-semialdehyde:NADP+ oxidoreductase (phosphorylating) (EC 1.2.1.11), encoded by EGBHEG_00225 or EGBHEG_25425.
- Pyruvate + L-Aspartate4-semialdehyde -> H2O + H+ + (2S,4S)-4-Hydroxy-2,3,4,5-tetrahydrodipicolinate in the cytosol. L-Aspartate-4-semialdehyde hydro-lyase (adding pyruvate and cyclizing) (EC 4.3.3.7, 4.2.1.52), encoded by EGBHEG_00220 or EGBHEG_06380 or EGBHEG_07210.

ectoine biosynthesis
- Phosphate + NADP + L-Aspartate4-semialdehyde <-> H+ + NADPH + 4-Phospho-L-aspartate in the cytosol. L-Aspartate-4-semialdehyde:NADP+ oxidoreductase (phosphorylating) (EC 1.2.1.11), encoded by EGBHEG_00225 or EGBHEG_25425.

3-dehydroquinate biosynthesis II (archaea)
- Phosphate + NADP + L-Aspartate4-semialdehyde <-> H+ + NADPH + 4-Phospho-L-aspartate in the cytosol. L-Aspartate-4-semialdehyde:NADP+ oxidoreductase (phosphorylating) (EC 1.2.1.11), encoded by EGBHEG_00225 or EGBHEG_25425.

spermidine biosynthesis II
- Phosphate + NADP + L-Aspartate4-semialdehyde <-> H+ + NADPH + 4-Phospho-L-aspartate in the cytosol. L-Aspartate-4-semialdehyde:NADP+ oxidoreductase (phosphorylating) (EC 1.2.1.11), encoded by EGBHEG_00225 or EGBHEG_25425.

norspermidine biosynthesis
- Phosphate + NADP + L-Aspartate4-semialdehyde <-> H+ + NADPH + 4-Phospho-L-aspartate in the cytosol. L-Aspartate-4-semialdehyde:NADP+ oxidoreductase (phosphorylating) (EC 1.2.1.11), encoded by EGBHEG_00225 or EGBHEG_25425.

grixazone biosynthesis
- Phosphate + NADP + L-Aspartate4-semialdehyde <-> H+ + NADPH + 4-Phospho-L-aspartate in the cytosol. L-Aspartate-4-semialdehyde:NADP+ oxidoreductase (phosphorylating) (EC 1.2.1.11), encoded by EGBHEG_00225 or EGBHEG_25425.

L-methionine biosynthesis IV
- Phosphate + NADP + L-Aspartate4-semialdehyde <-> H+ + NADPH + 4-Phospho-L-aspartate in the cytosol. L-Aspartate-4-semialdehyde:NADP+ oxidoreductase (phosphorylating) (EC 1.2.1.11), encoded by EGBHEG_00225 or EGBHEG_25425.

cremeomycin biosynthesis
- Phosphate + NADP + L-Aspartate4-semialdehyde <-> H+ + NADPH + 4-Phospho-L-aspartate in the cytosol. L-Aspartate-4-semialdehyde:NADP+ oxidoreductase (phosphorylating) (EC 1.2.1.11), encoded by EGBHEG_00225 or EGBHEG_25425.

PWY-6559-2
- Phosphate + NADP + L-Aspartate4-semialdehyde <-> H+ + NADPH + 4-Phospho-L-aspartate in the cytosol. L-Aspartate-4-semialdehyde:NADP+ oxidoreductase (phosphorylating) (EC 1.2.1.11), encoded by EGBHEG_00225 or EGBHEG_25425.

dTDP-3-acetamido-alpha-D-fucose biosynthesis
- Glucose-1-phosphate + TTP <-> PPi + dTDPglucose in the cytosol. dTTP:alpha-D-glucose-1-phosphate thymidylyltransferase (EC 2.7.7.24), encoded by EGBHEG_04220 or EGBHEG_07315.
- dTDPglucose -> H2O + dTDP-4-oxo-6-deoxy-D-glucose in the cytosol. dTDPglucose 4,6-hydro-lyase (EC 4.2.1.46), encoded by EGBHEG_04205 or EGBHEG_07325.

dTDP-D-ravidosamine and dTDP-4-acetyl-D-ravidosamine biosynthesis
- Glucose-1-phosphate + TTP <-> PPi + dTDPglucose in the cytosol. dTTP:alpha-D-glucose-1-phosphate thymidylyltransferase (EC 2.7.7.24), encoded by EGBHEG_04220 or EGBHEG_07315.
- dTDPglucose -> H2O + dTDP-4-oxo-6-deoxy-D-glucose in the cytosol. dTDPglucose 4,6-hydro-lyase (EC 4.2.1.46), encoded by EGBHEG_04205 or EGBHEG_07325.

dTDP-D-forosamine biosynthesis
- Glucose-1-phosphate + TTP <-> PPi + dTDPglucose in the cytosol. dTTP:alpha-D-glucose-1-phosphate thymidylyltransferase (EC 2.7.7.24), encoded by EGBHEG_04220 or EGBHEG_07315.
- dTDPglucose -> H2O + dTDP-4-oxo-6-deoxy-D-glucose in the cytosol. dTDPglucose 4,6-hydro-lyase (EC 4.2.1.46), encoded by EGBHEG_04205 or EGBHEG_07325.

dTDP-D-desosamine biosynthesis
- Glucose-1-phosphate + TTP <-> PPi + dTDPglucose in the cytosol. dTTP:alpha-D-glucose-1-phosphate thymidylyltransferase (EC 2.7.7.24), encoded by EGBHEG_04220 or EGBHEG_07315.
- dTDPglucose -> H2O + dTDP-4-oxo-6-deoxy-D-glucose in the cytosol. dTDPglucose 4,6-hydro-lyase (EC 4.2.1.46), encoded by EGBHEG_04205 or EGBHEG_07325.

dTDP-D-olivose, dTDP-D-oliose and dTDP-D-mycarose biosynthesis
- Glucose-1-phosphate + TTP <-> PPi + dTDPglucose in the cytosol. dTTP:alpha-D-glucose-1-phosphate thymidylyltransferase (EC 2.7.7.24), encoded by EGBHEG_04220 or EGBHEG_07315.
- dTDPglucose -> H2O + dTDP-4-oxo-6-deoxy-D-glucose in the cytosol. dTDPglucose 4,6-hydro-lyase (EC 4.2.1.46), encoded by EGBHEG_04205 or EGBHEG_07325.

dTDP-L-olivose biosynthesis
- Glucose-1-phosphate + TTP <-> PPi + dTDPglucose in the cytosol. dTTP:alpha-D-glucose-1-phosphate thymidylyltransferase (EC 2.7.7.24), encoded by EGBHEG_04220 or EGBHEG_07315.
- dTDPglucose -> H2O + dTDP-4-oxo-6-deoxy-D-glucose in the cytosol. dTDPglucose 4,6-hydro-lyase (EC 4.2.1.46), encoded by EGBHEG_04205 or EGBHEG_07325.

dTDP-L-mycarose biosynthesis
- Glucose-1-phosphate + TTP <-> PPi + dTDPglucose in the cytosol. dTTP:alpha-D-glucose-1-phosphate thymidylyltransferase (EC 2.7.7.24), encoded by EGBHEG_04220 or EGBHEG_07315.
- dTDPglucose -> H2O + dTDP-4-oxo-6-deoxy-D-glucose in the cytosol. dTDPglucose 4,6-hydro-lyase (EC 4.2.1.46), encoded by EGBHEG_04205 or EGBHEG_07325.

dTDP-L-megosamine biosynthesis
- Glucose-1-phosphate + TTP <-> PPi + dTDPglucose in the cytosol. dTTP:alpha-D-glucose-1-phosphate thymidylyltransferase (EC 2.7.7.24), encoded by EGBHEG_04220 or EGBHEG_07315.
- dTDPglucose -> H2O + dTDP-4-oxo-6-deoxy-D-glucose in the cytosol. dTDPglucose 4,6-hydro-lyase (EC 4.2.1.46), encoded by EGBHEG_04205 or EGBHEG_07325.

dTDP-D-beta-fucofuranose biosynthesis
- Glucose-1-phosphate + TTP <-> PPi + dTDPglucose in the cytosol. dTTP:alpha-D-glucose-1-phosphate thymidylyltransferase (EC 2.7.7.24), encoded by EGBHEG_04220 or EGBHEG_07315.
- dTDPglucose -> H2O + dTDP-4-oxo-6-deoxy-D-glucose in the cytosol. dTDPglucose 4,6-hydro-lyase (EC 4.2.1.46), encoded by EGBHEG_04205 or EGBHEG_07325.

dTDP-N-acetylthomosamine biosynthesis
- Glucose-1-phosphate + TTP <-> PPi + dTDPglucose in the cytosol. dTTP:alpha-D-glucose-1-phosphate thymidylyltransferase (EC 2.7.7.24), encoded by EGBHEG_04220 or EGBHEG_07315.
- dTDPglucose -> H2O + dTDP-4-oxo-6-deoxy-D-glucose in the cytosol. dTDPglucose 4,6-hydro-lyase (EC 4.2.1.46), encoded by EGBHEG_04205 or EGBHEG_07325.

dTDP-N-acetylviosamine biosynthesis
- Glucose-1-phosphate + TTP <-> PPi + dTDPglucose in the cytosol. dTTP:alpha-D-glucose-1-phosphate thymidylyltransferase (EC 2.7.7.24), encoded by EGBHEG_04220 or EGBHEG_07315.
- dTDPglucose -> H2O + dTDP-4-oxo-6-deoxy-D-glucose in the cytosol. dTDPglucose 4,6-hydro-lyase (EC 4.2.1.46), encoded by EGBHEG_04205 or EGBHEG_07325.

dTDP-6-deoxy-alpha-D-allose biosynthesis
- Glucose-1-phosphate + TTP <-> PPi + dTDPglucose in the cytosol. dTTP:alpha-D-glucose-1-phosphate thymidylyltransferase (EC 2.7.7.24), encoded by EGBHEG_04220 or EGBHEG_07315.
- dTDPglucose -> H2O + dTDP-4-oxo-6-deoxy-D-glucose in the cytosol. dTDPglucose 4,6-hydro-lyase (EC 4.2.1.46), encoded by EGBHEG_04205 or EGBHEG_07325.

dTDP-beta-L-4-epi-vancosamine biosynthesis
- Glucose-1-phosphate + TTP <-> PPi + dTDPglucose in the cytosol. dTTP:alpha-D-glucose-1-phosphate thymidylyltransferase (EC 2.7.7.24), encoded by EGBHEG_04220 or EGBHEG_07315.
- dTDPglucose -> H2O + dTDP-4-oxo-6-deoxy-D-glucose in the cytosol. dTDPglucose 4,6-hydro-lyase (EC 4.2.1.46), encoded by EGBHEG_04205 or EGBHEG_07325.

dTDP-beta-L-digitoxose biosynthesis
- Glucose-1-phosphate + TTP <-> PPi + dTDPglucose in the cytosol. dTTP:alpha-D-glucose-1-phosphate thymidylyltransferase (EC 2.7.7.24), encoded by EGBHEG_04220 or EGBHEG_07315.
- dTDPglucose -> H2O + dTDP-4-oxo-6-deoxy-D-glucose in the cytosol. dTDPglucose 4,6-hydro-lyase (EC 4.2.1.46), encoded by EGBHEG_04205 or EGBHEG_07325.

DIBOA-glucoside biosynthesis
- Indoleglycerol phosphate <-> indol + Glyceraldehyde3-phosphate in the cytosol. (1S,2R)-1-C-(indol-3-yl)glycerol 3-phosphate D-glyceraldehyde-3-phosphate-lyase (EC 4.2.1.20), encoded by EGBHEG_22315 and EGBHEG_22320.

gentisate degradation II
- D-Malate <-> H2O + Maleate in the cytosol. (R)-Malate hydro-lyase (EC 4.2.1.31), encoded by EGBHEG_23950.

allantoin degradation to ureidoglycolate II (ammonia producing)
- H2O + 2 H+ + Allantoate -> CO2 + NH3 + Ureidoglycine in the cytosol. allantoate amidinohydrolase (decarboxylating) (EC 3.5.3.9), encoded by EGBHEG_00995.
- 2 H2O + 2 H+ + Allantoate -> CO2 + 2 NH3 + Ureidoglycolate in the cytosol. allantoate amidohydrolase (EC 3.5.3.9), encoded by EGBHEG_00995.

D-xylose degradation VI
- D-Xylonate -> H2O + 2-Dehydro-3-deoxy-D-xylonate in the cytosol. D-Xylonate hydro-lyase (EC 4.2.1.82), encoded by EGBHEG_10775 or EGBHEG_10935 or EGBHEG_21435.

L-arabinose degradation IV
- L-Arabinonate -> H2O + 2-Dehydro-3-deoxy-L-pentonate in the cytosol. L-Arabinonate hydro-lyase (EC 4.2.1.25), encoded by EGBHEG_10775 or EGBHEG_10935 or EGBHEG_21435.

L-arabinose degradation V
- L-Arabinonate -> H2O + 2-Dehydro-3-deoxy-L-pentonate in the cytosol. L-Arabinonate hydro-lyase (EC 4.2.1.25), encoded by EGBHEG_10775 or EGBHEG_10935 or EGBHEG_21435.

methylglyoxal degradation I
- (R)-S-Lactoylglutathione <-> 2-Oxopropanal + GSH in the cytosol. (R)-S-Lactoylglutathione methylglyoxal-lyase (isomerizing) (EC 4.4.1.5), no gene assigned.

phenylethylamine degradation I
- H2O + NAD + alpha-Tolualdehyde <-> H+ + NADH + PACT in the cytosol. Phenylacetaldehyde:NAD+ oxidoreductase (EC 1.2.1.5), encoded by EGBHEG_04120 or EGBHEG_26430 or EGBHEG_26450.

phenylethylamine degradation II
- H2O + NAD + alpha-Tolualdehyde <-> H+ + NADH + PACT in the cytosol. Phenylacetaldehyde:NAD+ oxidoreductase (EC 1.2.1.5), encoded by EGBHEG_04120 or EGBHEG_26430 or EGBHEG_26450.

styrene degradation
- H2O + NAD + alpha-Tolualdehyde <-> H+ + NADH + PACT in the cytosol. Phenylacetaldehyde:NAD+ oxidoreductase (EC 1.2.1.5), encoded by EGBHEG_04120 or EGBHEG_26430 or EGBHEG_26450.

phenylethanol degradation
- H2O + NAD + alpha-Tolualdehyde <-> H+ + NADH + PACT in the cytosol. Phenylacetaldehyde:NAD+ oxidoreductase (EC 1.2.1.5), encoded by EGBHEG_04120 or EGBHEG_26430 or EGBHEG_26450.

glycine betaine biosynthesis I (Gram-negative bacteria)
- H2O + NAD + Betaine aldehyde -> 2 H+ + NADH + BET in the cytosol. p-cumic alcohol:NAD+ oxidoreductase (EC 1.2.1.8), encoded by EGBHEG_04120 or EGBHEG_26430 or EGBHEG_26450.
- H2O + NADP + Betaine aldehyde <-> 2 H+ + NADPH + BET in the cytosol. p-Cumic alcohol:NADP+ oxidoreductase (EC 1.2.1.8), encoded by EGBHEG_04120 or EGBHEG_26430 or EGBHEG_26450.

choline degradation I
- H2O + NAD + Betaine aldehyde -> 2 H+ + NADH + BET in the cytosol. p-cumic alcohol:NAD+ oxidoreductase (EC 1.2.1.8), encoded by EGBHEG_04120 or EGBHEG_26430 or EGBHEG_26450.
- H2O + NADP + Betaine aldehyde <-> 2 H+ + NADPH + BET in the cytosol. p-Cumic alcohol:NADP+ oxidoreductase (EC 1.2.1.8), encoded by EGBHEG_04120 or EGBHEG_26430 or EGBHEG_26450.

glycine betaine biosynthesis III (plants)
- H2O + NAD + Betaine aldehyde -> 2 H+ + NADH + BET in the cytosol. p-cumic alcohol:NAD+ oxidoreductase (EC 1.2.1.8), encoded by EGBHEG_04120 or EGBHEG_26430 or EGBHEG_26450.
- H2O + NADP + Betaine aldehyde <-> 2 H+ + NADPH + BET in the cytosol. p-Cumic alcohol:NADP+ oxidoreductase (EC 1.2.1.8), encoded by EGBHEG_04120 or EGBHEG_26430 or EGBHEG_26450.

glycine betaine biosynthesis II (Gram-positive bacteria)
- H2O + NAD + Betaine aldehyde -> 2 H+ + NADH + BET in the cytosol. p-cumic alcohol:NAD+ oxidoreductase (EC 1.2.1.8), encoded by EGBHEG_04120 or EGBHEG_26430 or EGBHEG_26450.
- H2O + NADP + Betaine aldehyde <-> 2 H+ + NADPH + BET in the cytosol. p-Cumic alcohol:NADP+ oxidoreductase (EC 1.2.1.8), encoded by EGBHEG_04120 or EGBHEG_26430 or EGBHEG_26450.

beta-alanine biosynthesis I
- H2O + NAD + Betaine aldehyde -> 2 H+ + NADH + BET in the cytosol. p-cumic alcohol:NAD+ oxidoreductase (EC 1.2.1.8), encoded by EGBHEG_04120 or EGBHEG_26430 or EGBHEG_26450.
- H2O + NADP + Betaine aldehyde <-> 2 H+ + NADPH + BET in the cytosol. p-Cumic alcohol:NADP+ oxidoreductase (EC 1.2.1.8), encoded by EGBHEG_04120 or EGBHEG_26430 or EGBHEG_26450.

beta-alanine biosynthesis IV
- H2O + NAD + Betaine aldehyde -> 2 H+ + NADH + BET in the cytosol. p-cumic alcohol:NAD+ oxidoreductase (EC 1.2.1.8), encoded by EGBHEG_04120 or EGBHEG_26430 or EGBHEG_26450.
- H2O + NADP + Betaine aldehyde <-> 2 H+ + NADPH + BET in the cytosol. p-Cumic alcohol:NADP+ oxidoreductase (EC 1.2.1.8), encoded by EGBHEG_04120 or EGBHEG_26430 or EGBHEG_26450.

dimethylsulfoniopropanoate biosynthesis I (Wollastonia)
- H2O + NAD + Betaine aldehyde -> 2 H+ + NADH + BET in the cytosol. p-cumic alcohol:NAD+ oxidoreductase (EC 1.2.1.8), encoded by EGBHEG_04120 or EGBHEG_26430 or EGBHEG_26450.
- H2O + NADP + Betaine aldehyde <-> 2 H+ + NADPH + BET in the cytosol. p-Cumic alcohol:NADP+ oxidoreductase (EC 1.2.1.8), encoded by EGBHEG_04120 or EGBHEG_26430 or EGBHEG_26450.

dimethylsulfoniopropanoate biosynthesis II (Spartina)
- H2O + NAD + Betaine aldehyde -> 2 H+ + NADH + BET in the cytosol. p-cumic alcohol:NAD+ oxidoreductase (EC 1.2.1.8), encoded by EGBHEG_04120 or EGBHEG_26430 or EGBHEG_26450.
- H2O + NADP + Betaine aldehyde <-> 2 H+ + NADPH + BET in the cytosol. p-Cumic alcohol:NADP+ oxidoreductase (EC 1.2.1.8), encoded by EGBHEG_04120 or EGBHEG_26430 or EGBHEG_26450.

TYR-DEG-4HPAC
- H2O + NAD + 4-Hydroxyphenylacetaldehyde <-> 2 H+ + NADH + 4-Hydroxyphenylacetate in the cytosol. 4-Hydroxyphenylacetaldehyde:NAD+ oxidoreductase (EC 1.2.1.29), encoded by EGBHEG_04120 or EGBHEG_26430 or EGBHEG_26450.

catechol degradation to 2-hydroxypentadienoate II
- H2O + NAD + 2-Hydroxymuconic semialdehyde <-> 2 H+ + NADH + 2-Hydroxymuconate in the cytosol. 2-Hydroxymuconate semialdehyde:NAD+ 6-oxidoreductase (EC 1.2.1.85), encoded by EGBHEG_04120 or EGBHEG_26430 or EGBHEG_26450.

protocatechuate degradation III (para-cleavage pathway)
- H2O + NAD + 2-Hydroxymuconic semialdehyde <-> 2 H+ + NADH + 2-Hydroxymuconate in the cytosol. 2-Hydroxymuconate semialdehyde:NAD+ 6-oxidoreductase (EC 1.2.1.85), encoded by EGBHEG_04120 or EGBHEG_26430 or EGBHEG_26450.

4-amino-3-hydroxybenzoate degradation
- H2O + NAD + 2-Hydroxymuconic semialdehyde <-> 2 H+ + NADH + 2-Hydroxymuconate in the cytosol. 2-Hydroxymuconate semialdehyde:NAD+ 6-oxidoreductase (EC 1.2.1.85), encoded by EGBHEG_04120 or EGBHEG_26430 or EGBHEG_26450.

2,3-dihydroxybenzoate degradation
- H2O + NAD + 2-Hydroxymuconic semialdehyde <-> 2 H+ + NADH + 2-Hydroxymuconate in the cytosol. 2-Hydroxymuconate semialdehyde:NAD+ 6-oxidoreductase (EC 1.2.1.85), encoded by EGBHEG_04120 or EGBHEG_26430 or EGBHEG_26450.

calystegine biosynthesis
- NADP + Tropine <-> H+ + NADPH + Tropinone in the cytosol. pseudotropine:NADP+ 3-oxidoreductase (EC 1.1.1.206), encoded by EGBHEG_13650 or EGBHEG_13680.
- H+ + NADPH + Tropinone <-> NADP + Pseudotropine in the cytosol. pseudotropine:NADP+ 3-oxidoreductase (EC 1.1.1.206), encoded by EGBHEG_13650 or EGBHEG_13680.

naphthalene degradation (aerobic)
- H2O + NAD + Salicylaldehyde <-> 2 H+ + NADH + SALC in the cytosol. salicylaldehyde:NAD+ oxidoreductase (EC 1.2.1.65), encoded by EGBHEG_04120 or EGBHEG_26430 or EGBHEG_26450.

carbaryl degradation
- H2O + NAD + Salicylaldehyde <-> 2 H+ + NADH + SALC in the cytosol. salicylaldehyde:NAD+ oxidoreductase (EC 1.2.1.65), encoded by EGBHEG_04120 or EGBHEG_26430 or EGBHEG_26450.

(R,R)-butanediol degradation
- NAD + BDOH <-> H+ + NADH + ACTN in the cytosol. (R,R)-Butane-2,3-diol:NAD+ oxidoreductase (EC 1.1.1.4, 1.1.1.74), encoded by EGBHEG_20870.

(R,R)-butanediol biosynthesis
- NAD + BDOH <-> H+ + NADH + ACTN in the cytosol. (R,R)-Butane-2,3-diol:NAD+ oxidoreductase (EC 1.1.1.4, 1.1.1.74), encoded by EGBHEG_20870.

nicotinate degradation III
- 2,3-Dimethylmalate <-> H2O + Dimethylmaleic acid in the cytosol. (2R,3S)-2,3-dimethylmalate hydro-lyase (dimethylmaleate-forming) (EC 4.2.1.85), encoded by (EGBHEG_20165 or EGBHEG_23945) and (EGBHEG_22805 or EGBHEG_23950).

3-dehydroquinate biosynthesis I
- DAHP -> Phosphate + 5-Dehydroquinate in the cytosol. 2-Dehydro-3-deoxy-D-arabino-heptonate 7-phosphate phosphate-lyase (cyclyzing) (EC 4.2.3.4, 4.6.1.3), encoded by EGBHEG_08265.

L-arginine degradation VIII (arginine oxidase pathway)
- H+ + 2-Oxo-5-guanidinopentanoate -> CO2 + 4-Guanidinobutanal in the cytosol. 2-oxo-5-Guanidinopentanoate carboxy-lyase (EC 4.1.1.75), encoded by EGBHEG_04425 or EGBHEG_23935.
- H2O + NAD + 4-Guanidinobutanal <-> 2 H+ + NADH + 4-Guanidinobutanoate in the cytosol. 4-Guanidinobutanal:NAD+ 1-oxidoreductase (EC 1.2.1.54), encoded by EGBHEG_04120 or EGBHEG_26430 or EGBHEG_26450.

L-arginine degradation XII
- H+ + 2-Oxo-5-guanidinopentanoate -> CO2 + 4-Guanidinobutanal in the cytosol. 2-oxo-5-Guanidinopentanoate carboxy-lyase (EC 4.1.1.75), encoded by EGBHEG_04425 or EGBHEG_23935.

fucose degradation
- ATP + L-Fuculose -> H+ + ADP + L-Fuculose1-phosphate in the cytosol. ATP:L-fuculose 1-phosphotransferase (EC 2.7.1.51), encoded by EGBHEG_09060.

morphine biosynthesis
- NAD + Morphine <-> H+ + NADH + Morphinone in the cytosol. morphine:NAD+ 6-oxidoreductase (EC 1.1.1.218), encoded by EGBHEG_13255.
- NADP + Morphine <-> H+ + NADPH + Morphinone in the cytosol. morphine:NAD(P)+ 6-oxidoreductase (EC 1.1.1.218), encoded by EGBHEG_13255.

L-selenocysteine biosynthesis I (bacteria)
- H2O + ATP + Selenide <-> Phosphate + 2 H+ + AMP + Selenophosphate in the cytosol. ATP:selenide, water phosphotransferase (EC 2.7.9.3), encoded by EGBHEG_25135.
- ATP + L-Serine + tRNA(Ser) <-> PPi + 2 H+ + AMP + L-Seryl-tRNA(Ser) in the cytosol. L-Serine:tRNA(Ser) ligase (AMP-forming) (EC 6.1.1.11), encoded by EGBHEG_20665.

L-selenocysteine biosynthesis II (archaea and eukaryotes)
- H2O + ATP + Selenide <-> Phosphate + 2 H+ + AMP + Selenophosphate in the cytosol. ATP:selenide, water phosphotransferase (EC 2.7.9.3), encoded by EGBHEG_25135.
- ATP + L-Serine + tRNA(Ser) <-> PPi + 2 H+ + AMP + L-Seryl-tRNA(Ser) in the cytosol. L-Serine:tRNA(Ser) ligase (AMP-forming) (EC 6.1.1.11), encoded by EGBHEG_20665.

aminopropanol phosphate biosynthesis II
- NAD + 1-Aminopropan-2-ol <-> H+ + NADH + Aminoacetone in the cytosol. (R)-1-Aminopropan-2-ol:NAD+ oxidoreductase (EC 1.1.1.75), encoded by EGBHEG_04990.

4-nitrotoluene degradation II
- H2O + NAD + 2-Aminomuconate semialdehyde <-> 3 H+ + NADH + o-Aminomuconate in the cytosol. 2-Aminomuconate semialdehyde:NAD+ 6-oxidoreductase (EC 1.2.1.32), encoded by EGBHEG_04120 or EGBHEG_26430 or EGBHEG_26450.
- H2O + NAD + 2-Hydroxy-5-methyl-cis,cis-muconic semialdehyde <-> 2 H+ + NADH + 2-Hydroxy-5-methyl-cis,cis-muconate in the cytosol. 2-hydroxy-5-methyl-cis,cis-muconic semialdehyde:NAD+ 6-oxidoreductase (EC 1.2.1.32), encoded by EGBHEG_04120 or EGBHEG_26430 or EGBHEG_26450.

4-chloronitrobenzene degradation
- H2O + NAD + 2-Aminomuconate semialdehyde <-> 3 H+ + NADH + o-Aminomuconate in the cytosol. 2-Aminomuconate semialdehyde:NAD+ 6-oxidoreductase (EC 1.2.1.32), encoded by EGBHEG_04120 or EGBHEG_26430 or EGBHEG_26450.
- H2O + NAD + 2-Hydroxy-5-methyl-cis,cis-muconic semialdehyde <-> 2 H+ + NADH + 2-Hydroxy-5-methyl-cis,cis-muconate in the cytosol. 2-hydroxy-5-methyl-cis,cis-muconic semialdehyde:NAD+ 6-oxidoreductase (EC 1.2.1.32), encoded by EGBHEG_04120 or EGBHEG_26430 or EGBHEG_26450.

2-amino-3-carboxymuconate semialdehyde degradation to glutaryl-CoA
- H2O + NAD + 2-Aminomuconate semialdehyde <-> 3 H+ + NADH + o-Aminomuconate in the cytosol. 2-Aminomuconate semialdehyde:NAD+ 6-oxidoreductase (EC 1.2.1.32), encoded by EGBHEG_04120 or EGBHEG_26430 or EGBHEG_26450.
- H2O + NAD + 2-Hydroxy-5-methyl-cis,cis-muconic semialdehyde <-> 2 H+ + NADH + 2-Hydroxy-5-methyl-cis,cis-muconate in the cytosol. 2-hydroxy-5-methyl-cis,cis-muconic semialdehyde:NAD+ 6-oxidoreductase (EC 1.2.1.32), encoded by EGBHEG_04120 or EGBHEG_26430 or EGBHEG_26450.

2-amino-3-carboxymuconate semialdehyde degradation to 2-hydroxypentadienoate
- H2O + NAD + 2-Aminomuconate semialdehyde <-> 3 H+ + NADH + o-Aminomuconate in the cytosol. 2-Aminomuconate semialdehyde:NAD+ 6-oxidoreductase (EC 1.2.1.32), encoded by EGBHEG_04120 or EGBHEG_26430 or EGBHEG_26450.
- H2O + NAD + 2-Hydroxy-5-methyl-cis,cis-muconic semialdehyde <-> 2 H+ + NADH + 2-Hydroxy-5-methyl-cis,cis-muconate in the cytosol. 2-hydroxy-5-methyl-cis,cis-muconic semialdehyde:NAD+ 6-oxidoreductase (EC 1.2.1.32), encoded by EGBHEG_04120 or EGBHEG_26430 or EGBHEG_26450.

2-aminophenol degradation
- H2O + NAD + 2-Aminomuconate semialdehyde <-> 3 H+ + NADH + o-Aminomuconate in the cytosol. 2-Aminomuconate semialdehyde:NAD+ 6-oxidoreductase (EC 1.2.1.32), encoded by EGBHEG_04120 or EGBHEG_26430 or EGBHEG_26450.
- H2O + NAD + 2-Hydroxy-5-methyl-cis,cis-muconic semialdehyde <-> 2 H+ + NADH + 2-Hydroxy-5-methyl-cis,cis-muconate in the cytosol. 2-hydroxy-5-methyl-cis,cis-muconic semialdehyde:NAD+ 6-oxidoreductase (EC 1.2.1.32), encoded by EGBHEG_04120 or EGBHEG_26430 or EGBHEG_26450.

2,5-xylenol and 3,5-xylenol degradation
- D-Citramalate <-> H2O + Citraconate in the cytosol. (R)-2-Methylmalate hydro-lyase (EC 4.2.1.35), encoded by EGBHEG_23950.

anthranilate degradation II (aerobic)
- 2 H+ + O2 + 2 NADH + Anthranilyl-CoA -> H2O + 2 NAD + 2-Amino-5-oxo-cyclohex-1-enecarboxy-CoA in the cytosol. anthranilyl-CoA,NADH:oxygen oxidoreductase (de-aromatizing) (EC 1.14.13.40), encoded by EGBHEG_25745.
- 2 H+ + O2 + 2 NADPH + Anthranilyl-CoA -> H2O + 2 NADP + 2-Amino-5-oxo-cyclohex-1-enecarboxy-CoA in the cytosol. anthranilyl-CoA,NADH:oxygen oxidoreductase (de-aromatizing) (EC 1.14.13.40), encoded by EGBHEG_25745.

2-carboxy-1,4-naphthoquinol biosynthesis
- ATP + CoA + Succinylbenzoate -> PPi + H+ + AMP + Succinylbenzoyl-CoA in the cytosol. O-Succinylbenzoate:CoA ligase (AMP-forming) (EC 6.2.1.26), encoded by EGBHEG_01720.

fosfomycin biosynthesis
- 2 H+ + 3-Phosphonopyruvate -> CO2 + Phosphonoacetaldehyde in the cytosol. 3-phosphonopyruvate carboxy-lyase (EC 4.1.1.82), no gene assigned.

phosphinothricin tripeptide biosynthesis
- 2 H+ + 3-Phosphonopyruvate -> CO2 + Phosphonoacetaldehyde in the cytosol. 3-phosphonopyruvate carboxy-lyase (EC 4.1.1.82), no gene assigned.

dehydrophos biosynthesis
- 2 H+ + 3-Phosphonopyruvate -> CO2 + Phosphonoacetaldehyde in the cytosol. 3-phosphonopyruvate carboxy-lyase (EC 4.1.1.82), no gene assigned.

2-aminoethylphosphonate biosynthesis
- 2 H+ + 3-Phosphonopyruvate -> CO2 + Phosphonoacetaldehyde in the cytosol. 3-phosphonopyruvate carboxy-lyase (EC 4.1.1.82), no gene assigned.
- Pyruvate + Ciliatine <-> L-Alanine + Phosphonoacetaldehyde in the cytosol. (2-Aminoethyl)phosphonate:pyruvate aminotransferase (EC 2.6.1.37), encoded by EGBHEG_09560.

rhizocticin A and B biosynthesis
- 2 H+ + 3-Phosphonopyruvate -> CO2 + Phosphonoacetaldehyde in the cytosol. 3-phosphonopyruvate carboxy-lyase (EC 4.1.1.82), no gene assigned.

phosalacine biosynthesis
- 2 H+ + 3-Phosphonopyruvate -> CO2 + Phosphonoacetaldehyde in the cytosol. 3-phosphonopyruvate carboxy-lyase (EC 4.1.1.82), no gene assigned.

PWY-8067
- 2 H+ + 3-Phosphonopyruvate -> CO2 + Phosphonoacetaldehyde in the cytosol. 3-phosphonopyruvate carboxy-lyase (EC 4.1.1.82), no gene assigned.

adenosylcobalamin biosynthesis from adenosylcobinamide-GDP I
- Nicotinate ribonucleotide + Dimethylbenzimidazole <-> H+ + Niacin + alpha-Ribazole 5'-phosphate in the cytosol. Nicotinate-nucleotide:dimethylbenzimidazole phospho-D-ribosyltransferase (EC 2.4.2.21), encoded by EGBHEG_20000.
- Nicotinate ribonucleotide + 5-hydroxybenzimidazole -> H+ + Niacin + N1-(5-Phospho-alpha-D-ribosyl)-5-hydroxybenzimidazole in the cytosol. Nicotinate-nucleotide 5-hydroxybenzimidazole phosphoribosyltransferase (EC 2.4.2.21), encoded by EGBHEG_20000.

adeninyl adenosylcobamide biosynthesis from adenosylcobinamide-GDP
- Nicotinate ribonucleotide + Dimethylbenzimidazole <-> H+ + Niacin + alpha-Ribazole 5'-phosphate in the cytosol. Nicotinate-nucleotide:dimethylbenzimidazole phospho-D-ribosyltransferase (EC 2.4.2.21), encoded by EGBHEG_20000.
- Nicotinate ribonucleotide + 5-hydroxybenzimidazole -> H+ + Niacin + N1-(5-Phospho-alpha-D-ribosyl)-5-hydroxybenzimidazole in the cytosol. Nicotinate-nucleotide 5-hydroxybenzimidazole phosphoribosyltransferase (EC 2.4.2.21), encoded by EGBHEG_20000.

2-methyladeninyl adenosylcobamide biosynthesis from adenosylcobinamide-GDP
- Nicotinate ribonucleotide + Dimethylbenzimidazole <-> H+ + Niacin + alpha-Ribazole 5'-phosphate in the cytosol. Nicotinate-nucleotide:dimethylbenzimidazole phospho-D-ribosyltransferase (EC 2.4.2.21), encoded by EGBHEG_20000.
- Nicotinate ribonucleotide + 5-hydroxybenzimidazole -> H+ + Niacin + N1-(5-Phospho-alpha-D-ribosyl)-5-hydroxybenzimidazole in the cytosol. Nicotinate-nucleotide 5-hydroxybenzimidazole phosphoribosyltransferase (EC 2.4.2.21), encoded by EGBHEG_20000.

5-methoxy-6-methylbenzimidazolyl adenosylcobamide biosynthesis from adenosylcobinamide-GDP
- Nicotinate ribonucleotide + Dimethylbenzimidazole <-> H+ + Niacin + alpha-Ribazole 5'-phosphate in the cytosol. Nicotinate-nucleotide:dimethylbenzimidazole phospho-D-ribosyltransferase (EC 2.4.2.21), encoded by EGBHEG_20000.
- Nicotinate ribonucleotide + 5-hydroxybenzimidazole -> H+ + Niacin + N1-(5-Phospho-alpha-D-ribosyl)-5-hydroxybenzimidazole in the cytosol. Nicotinate-nucleotide 5-hydroxybenzimidazole phosphoribosyltransferase (EC 2.4.2.21), encoded by EGBHEG_20000.